Sphingoglycolipid metabolism in an organism or community that the file does not name
Subsystem of tarmodelspmobe (hongzhonglu/AlphaGEM), a genome-scale metabolic model of an organism or community that the file does not name. It holds 90 reactions and 5 genes.

1. IPC synthase (PI (1-16:0, 2-16:1) ceramide-1 (C24)) (r_3428), EC 2.-.-.-
   ceramide-1 (C24) [Golgi apparatus] + 1-phosphatidyl-1D-myo-inositol (1-16:0, 2-16:1) [gm] → inositol-P-ceramide A (C24) [Golgi apparatus] + diglyceride (1-16:0, 2-16:1) [gm]
   Genes: O13994 and Q10142
   Evidence: PMID 18296751, 9092515

2. MIPC synthase (r_0747), EC 2.-.-.-, 2.4.-.-
   GDP-alpha-D-mannose + inositol-P-ceramide A (C24) → GDP + H+ + mannosylinositol phosphorylceramide A (C24)  (Golgi apparatus)
   Genes: (Q09875 and Q10323) or (Q09875 and Q9UT67)
   Evidence: PMID 12954640, 18296751
   Note: model.S(604,597) curated (PR #222)

3. IPC synthase (PI (1-16:1, 2-16:1) ceramide-1 (C24)) (r_3429), EC 2.-.-.-
   ceramide-1 (C24) [Golgi apparatus] + 1-phosphatidyl-1D-myo-inositol (1-16:1, 2-16:1) [gm] → inositol-P-ceramide A (C24) [Golgi apparatus] + diglyceride (1-16:1, 2-16:1) [gm]
   Genes: O13994 and Q10142
   Evidence: PMID 18296751, 9092515

4. IPC synthase (PI (1-18:0, 2-16:1) ceramide-1 (C24)) (r_3430), EC 2.-.-.-
   ceramide-1 (C24) [Golgi apparatus] + 1-phosphatidyl-1D-myo-inositol (1-18:0, 2-16:1) [gm] → inositol-P-ceramide A (C24) [Golgi apparatus] + diglyceride (1-18:0, 2-16:1) [gm]
   Genes: O13994 and Q10142
   Evidence: PMID 18296751, 9092515

5. IPC synthase (PI (1-18:1, 2-16:1) ceramide-1 (C24)) (r_3431), EC 2.-.-.-
   ceramide-1 (C24) [Golgi apparatus] + 1-phosphatidyl-1D-myo-inositol (1-18:1, 2-16:1) [gm] → inositol-P-ceramide A (C24) [Golgi apparatus] + diglyceride (1-18:1, 2-16:1) [gm]
   Genes: O13994 and Q10142
   Evidence: PMID 18296751, 9092515

6. IPC synthase (PI (1-16:0, 2-18:1) ceramide-1 (C24)) (r_3432), EC 2.-.-.-
   ceramide-1 (C24) [Golgi apparatus] + 1-phosphatidyl-1D-myo-inositol (1-16:0, 2-18:1) [gm] → inositol-P-ceramide A (C24) [Golgi apparatus] + diglyceride (1-16:0, 2-18:1) [gm]
   Genes: O13994 and Q10142
   Evidence: PMID 18296751, 9092515

7. IPC synthase (PI (1-16:1, 2-18:1) ceramide-1 (C24)) (r_3433), EC 2.-.-.-
   ceramide-1 (C24) [Golgi apparatus] + 1-phosphatidyl-1D-myo-inositol (1-16:1, 2-18:1) [gm] → inositol-P-ceramide A (C24) [Golgi apparatus] + diglyceride (1-16:1, 2-18:1) [gm]
   Genes: O13994 and Q10142
   Evidence: PMID 18296751, 9092515

8. IPC synthase (PI (1-18:0, 2-18:1) ceramide-1 (C24)) (r_3434), EC 2.-.-.-
   ceramide-1 (C24) [Golgi apparatus] + 1-phosphatidyl-1D-myo-inositol (1-18:0, 2-18:1) [gm] → inositol-P-ceramide A (C24) [Golgi apparatus] + diglyceride (1-18:0, 2-18:1) [gm]
   Genes: O13994 and Q10142
   Evidence: PMID 18296751, 9092515

9. IPC synthase (PI (1-18:1, 2-18:1) ceramide-1 (C24)) (r_3435), EC 2.-.-.-
   ceramide-1 (C24) [Golgi apparatus] + 1-phosphatidyl-1D-myo-inositol (1-18:1, 2-18:1) [gm] → inositol-P-ceramide A (C24) [Golgi apparatus] + diglyceride (1-18:1, 2-18:1) [gm]
   Genes: O13994 and Q10142
   Evidence: PMID 18296751, 9092515

10. IPC synthase (PI (1-16:0, 2-16:1) ceramide-1 (C26)) (r_3436), EC 2.-.-.-
   ceramide-1 (C26) [Golgi apparatus] + 1-phosphatidyl-1D-myo-inositol (1-16:0, 2-16:1) [gm] → inositol-P-ceramide A (C26) [Golgi apparatus] + diglyceride (1-16:0, 2-16:1) [gm]
   Genes: O13994 and Q10142
   Evidence: PMID 18296751, 9092515

11. MIPC synthase (r_0748), EC 2.-.-.-, 2.4.-.-
   GDP-alpha-D-mannose + inositol-P-ceramide A (C26) → GDP + H+ + mannosylinositol phosphorylceramide A (C26)  (Golgi apparatus)
   Genes: (Q09875 and Q10323) or (Q09875 and Q9UT67)
   Evidence: PMID 12954640, 18296751
   Note: model.S(604,598) curated (PR #222)

12. IPC synthase (PI (1-16:1, 2-16:1) ceramide-1 (C26)) (r_3437), EC 2.-.-.-
   ceramide-1 (C26) [Golgi apparatus] + 1-phosphatidyl-1D-myo-inositol (1-16:1, 2-16:1) [gm] → inositol-P-ceramide A (C26) [Golgi apparatus] + diglyceride (1-16:1, 2-16:1) [gm]
   Genes: O13994 and Q10142
   Evidence: PMID 18296751, 9092515

13. IPC synthase (PI (1-18:0, 2-16:1) ceramide-1 (C26)) (r_3438), EC 2.-.-.-
   ceramide-1 (C26) [Golgi apparatus] + 1-phosphatidyl-1D-myo-inositol (1-18:0, 2-16:1) [gm] → inositol-P-ceramide A (C26) [Golgi apparatus] + diglyceride (1-18:0, 2-16:1) [gm]
   Genes: O13994 and Q10142
   Evidence: PMID 18296751, 9092515

14. IPC synthase (PI (1-18:1, 2-16:1) ceramide-1 (C26)) (r_3439), EC 2.-.-.-
   ceramide-1 (C26) [Golgi apparatus] + 1-phosphatidyl-1D-myo-inositol (1-18:1, 2-16:1) [gm] → inositol-P-ceramide A (C26) [Golgi apparatus] + diglyceride (1-18:1, 2-16:1) [gm]
   Genes: O13994 and Q10142
   Evidence: PMID 18296751, 9092515

15. IPC synthase (PI (1-16:0, 2-18:1) ceramide-1 (C26)) (r_3440), EC 2.-.-.-
   ceramide-1 (C26) [Golgi apparatus] + 1-phosphatidyl-1D-myo-inositol (1-16:0, 2-18:1) [gm] → inositol-P-ceramide A (C26) [Golgi apparatus] + diglyceride (1-16:0, 2-18:1) [gm]
   Genes: O13994 and Q10142
   Evidence: PMID 18296751, 9092515

16. IPC synthase (PI (1-16:1, 2-18:1) ceramide-1 (C26)) (r_3441), EC 2.-.-.-
   ceramide-1 (C26) [Golgi apparatus] + 1-phosphatidyl-1D-myo-inositol (1-16:1, 2-18:1) [gm] → inositol-P-ceramide A (C26) [Golgi apparatus] + diglyceride (1-16:1, 2-18:1) [gm]
   Genes: O13994 and Q10142
   Evidence: PMID 18296751, 9092515

17. IPC synthase (PI (1-18:0, 2-18:1) ceramide-1 (C26)) (r_3442), EC 2.-.-.-
   ceramide-1 (C26) [Golgi apparatus] + 1-phosphatidyl-1D-myo-inositol (1-18:0, 2-18:1) [gm] → inositol-P-ceramide A (C26) [Golgi apparatus] + diglyceride (1-18:0, 2-18:1) [gm]
   Genes: O13994 and Q10142
   Evidence: PMID 18296751, 9092515

18. IPC synthase (PI (1-18:1, 2-18:1) ceramide-1 (C26)) (r_3443), EC 2.-.-.-
   ceramide-1 (C26) [Golgi apparatus] + 1-phosphatidyl-1D-myo-inositol (1-18:1, 2-18:1) [gm] → inositol-P-ceramide A (C26) [Golgi apparatus] + diglyceride (1-18:1, 2-18:1) [gm]
   Genes: O13994 and Q10142
   Evidence: PMID 18296751, 9092515

19. IPC synthase (PI (1-16:0, 2-16:1) ceramide-2' (C24)) (r_3444), EC 2.-.-.-
   ceramide-2' (C24) [Golgi apparatus] + 1-phosphatidyl-1D-myo-inositol (1-16:0, 2-16:1) [gm] → inositol-P-ceramide B' (C24) [Golgi apparatus] + diglyceride (1-16:0, 2-16:1) [gm]
   Genes: O13994 and Q10142
   Evidence: PMID 18296751, 9092515

20. MIPC synthase (r_0749), EC 2.-.-.-, 2.4.-.-
   GDP-alpha-D-mannose + inositol-P-ceramide B' (C24) → GDP + H+ + mannosylinositol phosphorylceramide B' (C24)  (Golgi apparatus)
   Genes: (Q09875 and Q10323) or (Q09875 and Q9UT67)
   Evidence: PMID 12954640, 18296751
   Note: model.S(604,599) curated (PR #222)

21. IPC synthase (PI (1-16:1, 2-16:1) ceramide-2' (C24)) (r_3445), EC 2.-.-.-
   ceramide-2' (C24) [Golgi apparatus] + 1-phosphatidyl-1D-myo-inositol (1-16:1, 2-16:1) [gm] → inositol-P-ceramide B' (C24) [Golgi apparatus] + diglyceride (1-16:1, 2-16:1) [gm]
   Genes: O13994 and Q10142
   Evidence: PMID 18296751, 9092515

22. IPC synthase (PI (1-18:0, 2-16:1) ceramide-2' (C24)) (r_3446), EC 2.-.-.-
   ceramide-2' (C24) [Golgi apparatus] + 1-phosphatidyl-1D-myo-inositol (1-18:0, 2-16:1) [gm] → inositol-P-ceramide B' (C24) [Golgi apparatus] + diglyceride (1-18:0, 2-16:1) [gm]
   Genes: O13994 and Q10142
   Evidence: PMID 18296751, 9092515

23. IPC synthase (PI (1-18:1, 2-16:1) ceramide-2' (C24)) (r_3447), EC 2.-.-.-
   ceramide-2' (C24) [Golgi apparatus] + 1-phosphatidyl-1D-myo-inositol (1-18:1, 2-16:1) [gm] → inositol-P-ceramide B' (C24) [Golgi apparatus] + diglyceride (1-18:1, 2-16:1) [gm]
   Genes: O13994 and Q10142
   Evidence: PMID 18296751, 9092515

24. IPC synthase (PI (1-16:0, 2-18:1) ceramide-2' (C24)) (r_3448), EC 2.-.-.-
   ceramide-2' (C24) [Golgi apparatus] + 1-phosphatidyl-1D-myo-inositol (1-16:0, 2-18:1) [gm] → inositol-P-ceramide B' (C24) [Golgi apparatus] + diglyceride (1-16:0, 2-18:1) [gm]
   Genes: O13994 and Q10142
   Evidence: PMID 18296751, 9092515

25. IPC synthase (PI (1-16:1, 2-18:1) ceramide-2' (C24)) (r_3449), EC 2.-.-.-
   ceramide-2' (C24) [Golgi apparatus] + 1-phosphatidyl-1D-myo-inositol (1-16:1, 2-18:1) [gm] → inositol-P-ceramide B' (C24) [Golgi apparatus] + diglyceride (1-16:1, 2-18:1) [gm]
   Genes: O13994 and Q10142
   Evidence: PMID 18296751, 9092515

26. IPC synthase (PI (1-18:0, 2-18:1) ceramide-2' (C24)) (r_3450), EC 2.-.-.-
   ceramide-2' (C24) [Golgi apparatus] + 1-phosphatidyl-1D-myo-inositol (1-18:0, 2-18:1) [gm] → inositol-P-ceramide B' (C24) [Golgi apparatus] + diglyceride (1-18:0, 2-18:1) [gm]
   Genes: O13994 and Q10142
   Evidence: PMID 18296751, 9092515

27. IPC synthase (PI (1-18:1, 2-18:1) ceramide-2' (C24)) (r_3451), EC 2.-.-.-
   ceramide-2' (C24) [Golgi apparatus] + 1-phosphatidyl-1D-myo-inositol (1-18:1, 2-18:1) [gm] → inositol-P-ceramide B' (C24) [Golgi apparatus] + diglyceride (1-18:1, 2-18:1) [gm]
   Genes: O13994 and Q10142
   Evidence: PMID 18296751, 9092515

28. IPC synthase (PI (1-16:0, 2-16:1) ceramide-2' (C26)) (r_3452), EC 2.-.-.-
   ceramide-2' (C26) [Golgi apparatus] + 1-phosphatidyl-1D-myo-inositol (1-16:0, 2-16:1) [gm] → inositol-P-ceramide B' (C26) [Golgi apparatus] + diglyceride (1-16:0, 2-16:1) [gm]
   Genes: O13994 and Q10142
   Evidence: PMID 18296751, 9092515

29. MIPC synthase (r_0750), EC 2.-.-.-, 2.4.-.-
   GDP-alpha-D-mannose + inositol-P-ceramide B' (C26) → GDP + H+ + mannosylinositol phosphorylceramide B' (C26)  (Golgi apparatus)
   Genes: (Q09875 and Q10323) or (Q09875 and Q9UT67)
   Evidence: PMID 12954640, 18296751
   Note: model.S(604,600) curated (PR #222)

30. IPC synthase (PI (1-16:1, 2-16:1) ceramide-2' (C26)) (r_3453), EC 2.-.-.-
   ceramide-2' (C26) [Golgi apparatus] + 1-phosphatidyl-1D-myo-inositol (1-16:1, 2-16:1) [gm] → inositol-P-ceramide B' (C26) [Golgi apparatus] + diglyceride (1-16:1, 2-16:1) [gm]
   Genes: O13994 and Q10142
   Evidence: PMID 18296751, 9092515

31. IPC synthase (PI (1-18:0, 2-16:1) ceramide-2' (C26)) (r_3454), EC 2.-.-.-
   ceramide-2' (C26) [Golgi apparatus] + 1-phosphatidyl-1D-myo-inositol (1-18:0, 2-16:1) [gm] → inositol-P-ceramide B' (C26) [Golgi apparatus] + diglyceride (1-18:0, 2-16:1) [gm]
   Genes: O13994 and Q10142
   Evidence: PMID 18296751, 9092515

32. IPC synthase (PI (1-18:1, 2-16:1) ceramide-2' (C26)) (r_3455), EC 2.-.-.-
   ceramide-2' (C26) [Golgi apparatus] + 1-phosphatidyl-1D-myo-inositol (1-18:1, 2-16:1) [gm] → inositol-P-ceramide B' (C26) [Golgi apparatus] + diglyceride (1-18:1, 2-16:1) [gm]
   Genes: O13994 and Q10142
   Evidence: PMID 18296751, 9092515

33. IPC synthase (PI (1-16:0, 2-18:1) ceramide-2' (C26)) (r_3456), EC 2.-.-.-
   ceramide-2' (C26) [Golgi apparatus] + 1-phosphatidyl-1D-myo-inositol (1-16:0, 2-18:1) [gm] → inositol-P-ceramide B' (C26) [Golgi apparatus] + diglyceride (1-16:0, 2-18:1) [gm]
   Genes: O13994 and Q10142
   Evidence: PMID 18296751, 9092515

34. IPC synthase (PI (1-16:1, 2-18:1) ceramide-2' (C26)) (r_3457), EC 2.-.-.-
   ceramide-2' (C26) [Golgi apparatus] + 1-phosphatidyl-1D-myo-inositol (1-16:1, 2-18:1) [gm] → inositol-P-ceramide B' (C26) [Golgi apparatus] + diglyceride (1-16:1, 2-18:1) [gm]
   Genes: O13994 and Q10142
   Evidence: PMID 18296751, 9092515

35. IPC synthase (PI (1-18:0, 2-18:1) ceramide-2' (C26)) (r_3458), EC 2.-.-.-
   ceramide-2' (C26) [Golgi apparatus] + 1-phosphatidyl-1D-myo-inositol (1-18:0, 2-18:1) [gm] → inositol-P-ceramide B' (C26) [Golgi apparatus] + diglyceride (1-18:0, 2-18:1) [gm]
   Genes: O13994 and Q10142
   Evidence: PMID 18296751, 9092515

36. IPC synthase (PI (1-18:1, 2-18:1) ceramide-2' (C26)) (r_3459), EC 2.-.-.-
   ceramide-2' (C26) [Golgi apparatus] + 1-phosphatidyl-1D-myo-inositol (1-18:1, 2-18:1) [gm] → inositol-P-ceramide B' (C26) [Golgi apparatus] + diglyceride (1-18:1, 2-18:1) [gm]
   Genes: O13994 and Q10142
   Evidence: PMID 18296751, 9092515

37. IPC synthase (PI (1-16:0, 2-16:1) ceramide-2 (C24)) (r_3460), EC 2.-.-.-
   ceramide-2 (C24) [Golgi apparatus] + 1-phosphatidyl-1D-myo-inositol (1-16:0, 2-16:1) [gm] → inositol-P-ceramide B (C24) [Golgi apparatus] + diglyceride (1-16:0, 2-16:1) [gm]
   Genes: O13994 and Q10142
   Evidence: PMID 18296751, 9092515

38. MIPC synthase (r_0751), EC 2.-.-.-, 2.4.-.-
   GDP-alpha-D-mannose + inositol-P-ceramide B (C24) → GDP + H+ + mannosylinositol phosphorylceramide B (C24)  (Golgi apparatus)
   Genes: (Q09875 and Q10323) or (Q09875 and Q9UT67)
   Evidence: PMID 12954640, 18296751
   Note: model.S(604,601) curated (PR #222)

39. IPC synthase (PI (1-16:1, 2-16:1) ceramide-2 (C24)) (r_3461), EC 2.-.-.-
   ceramide-2 (C24) [Golgi apparatus] + 1-phosphatidyl-1D-myo-inositol (1-16:1, 2-16:1) [gm] → inositol-P-ceramide B (C24) [Golgi apparatus] + diglyceride (1-16:1, 2-16:1) [gm]
   Genes: O13994 and Q10142
   Evidence: PMID 18296751, 9092515

40. IPC synthase (PI (1-18:0, 2-16:1) ceramide-2 (C24)) (r_3462), EC 2.-.-.-
   ceramide-2 (C24) [Golgi apparatus] + 1-phosphatidyl-1D-myo-inositol (1-18:0, 2-16:1) [gm] → inositol-P-ceramide B (C24) [Golgi apparatus] + diglyceride (1-18:0, 2-16:1) [gm]
   Genes: O13994 and Q10142
   Evidence: PMID 18296751, 9092515

41. IPC synthase (PI (1-18:1, 2-16:1) ceramide-2 (C24)) (r_3463), EC 2.-.-.-
   ceramide-2 (C24) [Golgi apparatus] + 1-phosphatidyl-1D-myo-inositol (1-18:1, 2-16:1) [gm] → inositol-P-ceramide B (C24) [Golgi apparatus] + diglyceride (1-18:1, 2-16:1) [gm]
   Genes: O13994 and Q10142
   Evidence: PMID 18296751, 9092515

42. IPC synthase (PI (1-16:0, 2-18:1) ceramide-2 (C24)) (r_3464), EC 2.-.-.-
   ceramide-2 (C24) [Golgi apparatus] + 1-phosphatidyl-1D-myo-inositol (1-16:0, 2-18:1) [gm] → inositol-P-ceramide B (C24) [Golgi apparatus] + diglyceride (1-16:0, 2-18:1) [gm]
   Genes: O13994 and Q10142
   Evidence: PMID 18296751, 9092515

43. IPC synthase (PI (1-16:1, 2-18:1) ceramide-2 (C24)) (r_3465), EC 2.-.-.-
   ceramide-2 (C24) [Golgi apparatus] + 1-phosphatidyl-1D-myo-inositol (1-16:1, 2-18:1) [gm] → inositol-P-ceramide B (C24) [Golgi apparatus] + diglyceride (1-16:1, 2-18:1) [gm]
   Genes: O13994 and Q10142
   Evidence: PMID 18296751, 9092515

44. IPC synthase (PI (1-18:0, 2-18:1) ceramide-2 (C24)) (r_3466), EC 2.-.-.-
   ceramide-2 (C24) [Golgi apparatus] + 1-phosphatidyl-1D-myo-inositol (1-18:0, 2-18:1) [gm] → inositol-P-ceramide B (C24) [Golgi apparatus] + diglyceride (1-18:0, 2-18:1) [gm]
   Genes: O13994 and Q10142
   Evidence: PMID 18296751, 9092515

45. IPC synthase (PI (1-18:1, 2-18:1) ceramide-2 (C24)) (r_3467), EC 2.-.-.-
   ceramide-2 (C24) [Golgi apparatus] + 1-phosphatidyl-1D-myo-inositol (1-18:1, 2-18:1) [gm] → inositol-P-ceramide B (C24) [Golgi apparatus] + diglyceride (1-18:1, 2-18:1) [gm]
   Genes: O13994 and Q10142
   Evidence: PMID 18296751, 9092515

46. IPC synthase (PI (1-16:0, 2-16:1) ceramide-2 (C26)) (r_3468), EC 2.-.-.-
   ceramide-2 (C26) [Golgi apparatus] + 1-phosphatidyl-1D-myo-inositol (1-16:0, 2-16:1) [gm] → inositol-P-ceramide B (C26) [Golgi apparatus] + diglyceride (1-16:0, 2-16:1) [gm]
   Genes: O13994 and Q10142
   Evidence: PMID 18296751, 9092515

47. MIPC synthase (r_0752), EC 2.-.-.-, 2.4.-.-
   GDP-alpha-D-mannose + inositol-P-ceramide B (C26) → GDP + H+ + mannosylinositol phosphorylceramide B (C26)  (Golgi apparatus)
   Genes: (Q09875 and Q10323) or (Q09875 and Q9UT67)
   Evidence: PMID 12954640, 18296751
   Note: model.S(604,602) curated (PR #222)

48. IPC synthase (PI (1-16:1, 2-16:1) ceramide-2 (C26)) (r_3469), EC 2.-.-.-
   ceramide-2 (C26) [Golgi apparatus] + 1-phosphatidyl-1D-myo-inositol (1-16:1, 2-16:1) [gm] → inositol-P-ceramide B (C26) [Golgi apparatus] + diglyceride (1-16:1, 2-16:1) [gm]
   Genes: O13994 and Q10142
   Evidence: PMID 18296751, 9092515

49. IPC synthase (PI (1-18:0, 2-16:1) ceramide-2 (C26)) (r_3470), EC 2.-.-.-
   ceramide-2 (C26) [Golgi apparatus] + 1-phosphatidyl-1D-myo-inositol (1-18:0, 2-16:1) [gm] → inositol-P-ceramide B (C26) [Golgi apparatus] + diglyceride (1-18:0, 2-16:1) [gm]
   Genes: O13994 and Q10142
   Evidence: PMID 18296751, 9092515

50. IPC synthase (PI (1-18:1, 2-16:1) ceramide-2 (C26)) (r_3471), EC 2.-.-.-
   ceramide-2 (C26) [Golgi apparatus] + 1-phosphatidyl-1D-myo-inositol (1-18:1, 2-16:1) [gm] → inositol-P-ceramide B (C26) [Golgi apparatus] + diglyceride (1-18:1, 2-16:1) [gm]
   Genes: O13994 and Q10142
   Evidence: PMID 18296751, 9092515

51. IPC synthase (PI (1-16:0, 2-18:1) ceramide-2 (C26)) (r_3472), EC 2.-.-.-
   ceramide-2 (C26) [Golgi apparatus] + 1-phosphatidyl-1D-myo-inositol (1-16:0, 2-18:1) [gm] → inositol-P-ceramide B (C26) [Golgi apparatus] + diglyceride (1-16:0, 2-18:1) [gm]
   Genes: O13994 and Q10142
   Evidence: PMID 18296751, 9092515

52. IPC synthase (PI (1-16:1, 2-18:1) ceramide-2 (C26)) (r_3473), EC 2.-.-.-
   ceramide-2 (C26) [Golgi apparatus] + 1-phosphatidyl-1D-myo-inositol (1-16:1, 2-18:1) [gm] → inositol-P-ceramide B (C26) [Golgi apparatus] + diglyceride (1-16:1, 2-18:1) [gm]
   Genes: O13994 and Q10142
   Evidence: PMID 18296751, 9092515

53. IPC synthase (PI (1-18:0, 2-18:1) ceramide-2 (C26)) (r_3474), EC 2.-.-.-
   ceramide-2 (C26) [Golgi apparatus] + 1-phosphatidyl-1D-myo-inositol (1-18:0, 2-18:1) [gm] → inositol-P-ceramide B (C26) [Golgi apparatus] + diglyceride (1-18:0, 2-18:1) [gm]
   Genes: O13994 and Q10142
   Evidence: PMID 18296751, 9092515

54. IPC synthase (PI (1-18:1, 2-18:1) ceramide-2 (C26)) (r_3475), EC 2.-.-.-
   ceramide-2 (C26) [Golgi apparatus] + 1-phosphatidyl-1D-myo-inositol (1-18:1, 2-18:1) [gm] → inositol-P-ceramide B (C26) [Golgi apparatus] + diglyceride (1-18:1, 2-18:1) [gm]
   Genes: O13994 and Q10142
   Evidence: PMID 18296751, 9092515

55. IPC synthase (PI (1-16:0, 2-16:1) ceramide-3 (C24)) (r_3476), EC 2.-.-.-
   ceramide-3 (C24) [Golgi apparatus] + 1-phosphatidyl-1D-myo-inositol (1-16:0, 2-16:1) [gm] → inositol-P-ceramide C (C24) [Golgi apparatus] + diglyceride (1-16:0, 2-16:1) [gm]
   Genes: O13994 and Q10142
   Evidence: PMID 18296751, 9092515

56. MIPC synthase (r_0753), EC 2.-.-.-, 2.4.-.-
   GDP-alpha-D-mannose + inositol-P-ceramide C (C24) → GDP + H+ + mannosylinositol phosphorylceramide C (C24)  (Golgi apparatus)
   Genes: (Q09875 and Q10323) or (Q09875 and Q9UT67)
   Evidence: PMID 12954640, 18296751
   Note: model.S(604,603) curated (PR #222)

57. IPC synthase (PI (1-16:1, 2-16:1) ceramide-3 (C24)) (r_3477), EC 2.-.-.-
   ceramide-3 (C24) [Golgi apparatus] + 1-phosphatidyl-1D-myo-inositol (1-16:1, 2-16:1) [gm] → inositol-P-ceramide C (C24) [Golgi apparatus] + diglyceride (1-16:1, 2-16:1) [gm]
   Genes: O13994 and Q10142
   Evidence: PMID 18296751, 9092515

58. IPC synthase (PI (1-18:0, 2-16:1) ceramide-3 (C24)) (r_3478), EC 2.-.-.-
   ceramide-3 (C24) [Golgi apparatus] + 1-phosphatidyl-1D-myo-inositol (1-18:0, 2-16:1) [gm] → inositol-P-ceramide C (C24) [Golgi apparatus] + diglyceride (1-18:0, 2-16:1) [gm]
   Genes: O13994 and Q10142
   Evidence: PMID 18296751, 9092515

59. IPC synthase (PI (1-18:1, 2-16:1) ceramide-3 (C24)) (r_3479), EC 2.-.-.-
   ceramide-3 (C24) [Golgi apparatus] + 1-phosphatidyl-1D-myo-inositol (1-18:1, 2-16:1) [gm] → inositol-P-ceramide C (C24) [Golgi apparatus] + diglyceride (1-18:1, 2-16:1) [gm]
   Genes: O13994 and Q10142
   Evidence: PMID 18296751, 9092515

60. IPC synthase (PI (1-16:0, 2-18:1) ceramide-3 (C24)) (r_3480), EC 2.-.-.-
   ceramide-3 (C24) [Golgi apparatus] + 1-phosphatidyl-1D-myo-inositol (1-16:0, 2-18:1) [gm] → inositol-P-ceramide C (C24) [Golgi apparatus] + diglyceride (1-16:0, 2-18:1) [gm]
   Genes: O13994 and Q10142
   Evidence: PMID 18296751, 9092515

61. IPC synthase (PI (1-16:1, 2-18:1) ceramide-3 (C24)) (r_3481), EC 2.-.-.-
   ceramide-3 (C24) [Golgi apparatus] + 1-phosphatidyl-1D-myo-inositol (1-16:1, 2-18:1) [gm] → inositol-P-ceramide C (C24) [Golgi apparatus] + diglyceride (1-16:1, 2-18:1) [gm]
   Genes: O13994 and Q10142
   Evidence: PMID 18296751, 9092515

62. IPC synthase (PI (1-18:0, 2-18:1) ceramide-3 (C24)) (r_3482), EC 2.-.-.-
   ceramide-3 (C24) [Golgi apparatus] + 1-phosphatidyl-1D-myo-inositol (1-18:0, 2-18:1) [gm] → inositol-P-ceramide C (C24) [Golgi apparatus] + diglyceride (1-18:0, 2-18:1) [gm]
   Genes: O13994 and Q10142
   Evidence: PMID 18296751, 9092515

63. IPC synthase (PI (1-18:1, 2-18:1) ceramide-3 (C24)) (r_3483), EC 2.-.-.-
   ceramide-3 (C24) [Golgi apparatus] + 1-phosphatidyl-1D-myo-inositol (1-18:1, 2-18:1) [gm] → inositol-P-ceramide C (C24) [Golgi apparatus] + diglyceride (1-18:1, 2-18:1) [gm]
   Genes: O13994 and Q10142
   Evidence: PMID 18296751, 9092515

64. IPC synthase (PI (1-16:0, 2-16:1) ceramide-3 (C26)) (r_3484), EC 2.-.-.-
   ceramide-3 (C26) [Golgi apparatus] + 1-phosphatidyl-1D-myo-inositol (1-16:0, 2-16:1) [gm] → inositol-P-ceramide C (C26) [Golgi apparatus] + diglyceride (1-16:0, 2-16:1) [gm]
   Genes: O13994 and Q10142
   Evidence: PMID 18296751, 9092515

65. MIPC synthase (r_0754), EC 2.-.-.-, 2.4.-.-
   GDP-alpha-D-mannose + inositol-P-ceramide C (C26) → GDP + H+ + mannosylinositol phosphorylceramide C (C26)  (Golgi apparatus)
   Genes: (Q09875 and Q10323) or (Q09875 and Q9UT67)
   Evidence: PMID 12954640, 18296751
   Note: model.S(604,604) curated (PR #222)

66. IPC synthase (PI (1-16:1, 2-16:1) ceramide-3 (C26)) (r_3485), EC 2.-.-.-
   ceramide-3 (C26) [Golgi apparatus] + 1-phosphatidyl-1D-myo-inositol (1-16:1, 2-16:1) [gm] → inositol-P-ceramide C (C26) [Golgi apparatus] + diglyceride (1-16:1, 2-16:1) [gm]
   Genes: O13994 and Q10142
   Evidence: PMID 18296751, 9092515

67. IPC synthase (PI (1-18:0, 2-16:1) ceramide-3 (C26)) (r_3486), EC 2.-.-.-
   ceramide-3 (C26) [Golgi apparatus] + 1-phosphatidyl-1D-myo-inositol (1-18:0, 2-16:1) [gm] → inositol-P-ceramide C (C26) [Golgi apparatus] + diglyceride (1-18:0, 2-16:1) [gm]
   Genes: O13994 and Q10142
   Evidence: PMID 18296751, 9092515

68. IPC synthase (PI (1-18:1, 2-16:1) ceramide-3 (C26)) (r_3487), EC 2.-.-.-
   ceramide-3 (C26) [Golgi apparatus] + 1-phosphatidyl-1D-myo-inositol (1-18:1, 2-16:1) [gm] → inositol-P-ceramide C (C26) [Golgi apparatus] + diglyceride (1-18:1, 2-16:1) [gm]
   Genes: O13994 and Q10142
   Evidence: PMID 18296751, 9092515

69. IPC synthase (PI (1-16:0, 2-18:1) ceramide-3 (C26)) (r_3488), EC 2.-.-.-
   ceramide-3 (C26) [Golgi apparatus] + 1-phosphatidyl-1D-myo-inositol (1-16:0, 2-18:1) [gm] → inositol-P-ceramide C (C26) [Golgi apparatus] + diglyceride (1-16:0, 2-18:1) [gm]
   Genes: O13994 and Q10142
   Evidence: PMID 18296751, 9092515

70. IPC synthase (PI (1-16:1, 2-18:1) ceramide-3 (C26)) (r_3489), EC 2.-.-.-
   ceramide-3 (C26) [Golgi apparatus] + 1-phosphatidyl-1D-myo-inositol (1-16:1, 2-18:1) [gm] → inositol-P-ceramide C (C26) [Golgi apparatus] + diglyceride (1-16:1, 2-18:1) [gm]
   Genes: O13994 and Q10142
   Evidence: PMID 18296751, 9092515

71. IPC synthase (PI (1-18:0, 2-18:1) ceramide-3 (C26)) (r_3490), EC 2.-.-.-
   ceramide-3 (C26) [Golgi apparatus] + 1-phosphatidyl-1D-myo-inositol (1-18:0, 2-18:1) [gm] → inositol-P-ceramide C (C26) [Golgi apparatus] + diglyceride (1-18:0, 2-18:1) [gm]
   Genes: O13994 and Q10142
   Evidence: PMID 18296751, 9092515

72. IPC synthase (PI (1-18:1, 2-18:1) ceramide-3 (C26)) (r_3491), EC 2.-.-.-
   ceramide-3 (C26) [Golgi apparatus] + 1-phosphatidyl-1D-myo-inositol (1-18:1, 2-18:1) [gm] → inositol-P-ceramide C (C26) [Golgi apparatus] + diglyceride (1-18:1, 2-18:1) [gm]
   Genes: O13994 and Q10142
   Evidence: PMID 18296751, 9092515

73. IPC synthase (PI (1-16:0, 2-16:1) ceramide-4 (C24)) (r_3492), EC 2.-.-.-
   ceramide-4 (C24) [Golgi apparatus] + 1-phosphatidyl-1D-myo-inositol (1-16:0, 2-16:1) [gm] → inositol-P-ceramide D (C24) [Golgi apparatus] + diglyceride (1-16:0, 2-16:1) [gm]
   Genes: O13994 and Q10142
   Evidence: PMID 18296751, 9092515

74. MIPC synthase (r_0755), EC 2.-.-.-, 2.4.-.-
   GDP-alpha-D-mannose + inositol-P-ceramide D (C24) → GDP + H+ + mannosylinositol phosphorylceramide D (C24)  (Golgi apparatus)
   Genes: (Q09875 and Q10323) or (Q09875 and Q9UT67)
   Evidence: PMID 12954640, 18296751
   Note: model.S(604,605) curated (PR #222)

75. IPC synthase (PI (1-16:1, 2-16:1) ceramide-4 (C24)) (r_3493), EC 2.-.-.-
   ceramide-4 (C24) [Golgi apparatus] + 1-phosphatidyl-1D-myo-inositol (1-16:1, 2-16:1) [gm] → inositol-P-ceramide D (C24) [Golgi apparatus] + diglyceride (1-16:1, 2-16:1) [gm]
   Genes: O13994 and Q10142
   Evidence: PMID 18296751, 9092515

76. IPC synthase (PI (1-18:0, 2-16:1) ceramide-4 (C24)) (r_3494), EC 2.-.-.-
   ceramide-4 (C24) [Golgi apparatus] + 1-phosphatidyl-1D-myo-inositol (1-18:0, 2-16:1) [gm] → inositol-P-ceramide D (C24) [Golgi apparatus] + diglyceride (1-18:0, 2-16:1) [gm]
   Genes: O13994 and Q10142
   Evidence: PMID 18296751, 9092515

77. IPC synthase (PI (1-18:1, 2-16:1) ceramide-4 (C24)) (r_3495), EC 2.-.-.-
   ceramide-4 (C24) [Golgi apparatus] + 1-phosphatidyl-1D-myo-inositol (1-18:1, 2-16:1) [gm] → inositol-P-ceramide D (C24) [Golgi apparatus] + diglyceride (1-18:1, 2-16:1) [gm]
   Genes: O13994 and Q10142
   Evidence: PMID 18296751, 9092515

78. IPC synthase (PI (1-16:0, 2-18:1) ceramide-4 (C24)) (r_3496), EC 2.-.-.-
   ceramide-4 (C24) [Golgi apparatus] + 1-phosphatidyl-1D-myo-inositol (1-16:0, 2-18:1) [gm] → inositol-P-ceramide D (C24) [Golgi apparatus] + diglyceride (1-16:0, 2-18:1) [gm]
   Genes: O13994 and Q10142
   Evidence: PMID 18296751, 9092515

79. IPC synthase (PI (1-16:1, 2-18:1) ceramide-4 (C24)) (r_3497), EC 2.-.-.-
   ceramide-4 (C24) [Golgi apparatus] + 1-phosphatidyl-1D-myo-inositol (1-16:1, 2-18:1) [gm] → inositol-P-ceramide D (C24) [Golgi apparatus] + diglyceride (1-16:1, 2-18:1) [gm]
   Genes: O13994 and Q10142
   Evidence: PMID 18296751, 9092515

80. IPC synthase (PI (1-18:0, 2-18:1) ceramide-4 (C24)) (r_3498), EC 2.-.-.-
   ceramide-4 (C24) [Golgi apparatus] + 1-phosphatidyl-1D-myo-inositol (1-18:0, 2-18:1) [gm] → inositol-P-ceramide D (C24) [Golgi apparatus] + diglyceride (1-18:0, 2-18:1) [gm]
   Genes: O13994 and Q10142
   Evidence: PMID 18296751, 9092515

81. IPC synthase (PI (1-18:1, 2-18:1) ceramide-4 (C24)) (r_3499), EC 2.-.-.-
   ceramide-4 (C24) [Golgi apparatus] + 1-phosphatidyl-1D-myo-inositol (1-18:1, 2-18:1) [gm] → inositol-P-ceramide D (C24) [Golgi apparatus] + diglyceride (1-18:1, 2-18:1) [gm]
   Genes: O13994 and Q10142
   Evidence: PMID 18296751, 9092515

82. IPC synthase (PI (1-16:0, 2-16:1) ceramide-4 (C26)) (r_3500), EC 2.-.-.-
   ceramide-4 (C26) [Golgi apparatus] + 1-phosphatidyl-1D-myo-inositol (1-16:0, 2-16:1) [gm] → inositol-P-ceramide D (C26) [Golgi apparatus] + diglyceride (1-16:0, 2-16:1) [gm]
   Genes: O13994 and Q10142
   Evidence: PMID 18296751, 9092515

83. MIPC synthase (r_0756), EC 2.-.-.-, 2.4.-.-
   GDP-alpha-D-mannose + inositol-P-ceramide D (C26) → GDP + H+ + mannosylinositol phosphorylceramide D (C26)  (Golgi apparatus)
   Genes: (Q09875 and Q10323) or (Q09875 and Q9UT67)
   Evidence: PMID 12954640, 18296751
   Note: model.S(604,606) curated (PR #222)

84. IPC synthase (PI (1-16:1, 2-16:1) ceramide-4 (C26)) (r_3501), EC 2.-.-.-
   ceramide-4 (C26) [Golgi apparatus] + 1-phosphatidyl-1D-myo-inositol (1-16:1, 2-16:1) [gm] → inositol-P-ceramide D (C26) [Golgi apparatus] + diglyceride (1-16:1, 2-16:1) [gm]
   Genes: O13994 and Q10142
   Evidence: PMID 18296751, 9092515

85. IPC synthase (PI (1-18:0, 2-16:1) ceramide-4 (C26)) (r_3502), EC 2.-.-.-
   ceramide-4 (C26) [Golgi apparatus] + 1-phosphatidyl-1D-myo-inositol (1-18:0, 2-16:1) [gm] → inositol-P-ceramide D (C26) [Golgi apparatus] + diglyceride (1-18:0, 2-16:1) [gm]
   Genes: O13994 and Q10142
   Evidence: PMID 18296751, 9092515

86. IPC synthase (PI (1-18:1, 2-16:1) ceramide-4 (C26)) (r_3503), EC 2.-.-.-
   ceramide-4 (C26) [Golgi apparatus] + 1-phosphatidyl-1D-myo-inositol (1-18:1, 2-16:1) [gm] → inositol-P-ceramide D (C26) [Golgi apparatus] + diglyceride (1-18:1, 2-16:1) [gm]
   Genes: O13994 and Q10142
   Evidence: PMID 18296751, 9092515

87. IPC synthase (PI (1-16:0, 2-18:1) ceramide-4 (C26)) (r_3504), EC 2.-.-.-
   ceramide-4 (C26) [Golgi apparatus] + 1-phosphatidyl-1D-myo-inositol (1-16:0, 2-18:1) [gm] → inositol-P-ceramide D (C26) [Golgi apparatus] + diglyceride (1-16:0, 2-18:1) [gm]
   Genes: O13994 and Q10142
   Evidence: PMID 18296751, 9092515

88. IPC synthase (PI (1-16:1, 2-18:1) ceramide-4 (C26)) (r_3505), EC 2.-.-.-
   ceramide-4 (C26) [Golgi apparatus] + 1-phosphatidyl-1D-myo-inositol (1-16:1, 2-18:1) [gm] → inositol-P-ceramide D (C26) [Golgi apparatus] + diglyceride (1-16:1, 2-18:1) [gm]
   Genes: O13994 and Q10142
   Evidence: PMID 18296751, 9092515

89. IPC synthase (PI (1-18:0, 2-18:1) ceramide-4 (C26)) (r_3506), EC 2.-.-.-
   ceramide-4 (C26) [Golgi apparatus] + 1-phosphatidyl-1D-myo-inositol (1-18:0, 2-18:1) [gm] → inositol-P-ceramide D (C26) [Golgi apparatus] + diglyceride (1-18:0, 2-18:1) [gm]
   Genes: O13994 and Q10142
   Evidence: PMID 18296751, 9092515

90. IPC synthase (PI (1-18:1, 2-18:1) ceramide-4 (C26)) (r_3507), EC 2.-.-.-
   ceramide-4 (C26) [Golgi apparatus] + 1-phosphatidyl-1D-myo-inositol (1-18:1, 2-18:1) [gm] → inositol-P-ceramide D (C26) [Golgi apparatus] + diglyceride (1-18:1, 2-18:1) [gm]
   Genes: O13994 and Q10142
   Evidence: PMID 18296751, 9092515

Genes: Q09875, Q10323, Q9UT67, O13994, Q10142